Transport, extracellular in an organism or community that the file does not name
Subsystem of SRR9205817.asm1 (Gibbons-Lab/2021_microbiome_course_data), a genome-scale metabolic model of an organism or community that the file does not name. It holds 42 reactions and 30 genes.
The model file names no subsystems; reactions are grouped by the subsystem or pathway that their identifiers have in BiGG, VMH, KEGG or MetaCyc, so a group may be only a fragment of its pathway.

1. L arabinitol transport via passive diffusion (ABTt)
   L Arabinitol [extracellular space] ⇌ L Arabinitol [cytosol]
   MetaNetX MNXR95190

2. Acetaldehyde reversible transport (ACALDt)
   Acetaldehyde [extracellular space] ⇌ Acetaldehyde [cytosol]
   Genes: none (spontaneous)
   MetaNetX MNXR95212

3. Transport of N-Acetyl-L-Glutamate, Diffusion (ACGLUtd)
   N-Acetyl-L-glutamate [cytosol] ⇌ N-Acetyl-L-glutamate [extracellular space]

4. L alanine reversible transport via proton symport (ALAt2r)
   L-Alanine [extracellular space] + H+ [extracellular space] → L-Alanine [cytosol] + H+ [cytosol]
   Genes: k141_71_42
   Rhea 29443, 29444; MetaNetX MNXR95704

5. Alanine-Sodium symporter (ALAt4)
   L-Alanine [extracellular space] + Sodium [extracellular space] → L-Alanine [cytosol] + Sodium [cytosol]
   Genes: k141_144_11 or k141_54_128 or k141_71_42
   Rhea 29283, 29284; MetaNetX MNXR95692

6. L arganine reversible transport via proton symport (ARGt2r)
   L-Arginine [extracellular space] + H+ [extracellular space] → L-Arginine [cytosol] + H+ [cytosol]
   Genes: k141_54_128
   MetaNetX MNXR95953

7. ARGtiDF (ARGt5r)
   L-Arginine [extracellular space] ⇌ L-Arginine [cytosol]
   Genes: k141_54_128
   Rhea 32143, 32144; MetaNetX MNXR95951

8. L-asparagine transport in via sodium symport (ASNt4)
   L-Asparagine [extracellular space] + Sodium [extracellular space] → L-Asparagine [cytosol] + Sodium [cytosol]
   Genes: k141_144_11
   MetaNetX MNXR96057

9. Benzoate transport (diffusion) (BZt)
   Benzoate [extracellular space] ⇌ Benzoate [cytosol]
   Genes: none (spontaneous)
   Rhea 32811, 32812; MetaNetX MNXR96370

10. CAATPS
   ATP [cytosol] + 2 Calcium [cytosol] + H2O [cytosol] → ADP [cytosol] + 2 Calcium [extracellular space] + H+ [extracellular space] + Phosphate [cytosol]
   Genes: k141_90_18
   MetaNetX MNXR96438

11. CO2 transporter via diffusion (CO2t)
   CO2 [extracellular space] ⇌ CO2 [cytosol]
   Genes: none (spontaneous)
   MetaNetX MNXR96810

12. Deoxyribose transport via ABC system (DRIBabc)
   ATP [cytosol] + Deoxyribose [extracellular space] + H2O [cytosol] → ADP [cytosol] + Deoxyribose [cytosol] + H+ [cytosol] + Phosphate [cytosol]
   Genes: k141_130_107
   MetaNetX MNXR97782

13. D lactate transport via proton symport (D_LACt2)
   H+ [extracellular space] + D-Lactate [extracellular space] → H+ [cytosol] + D-Lactate [cytosol]
   Genes: k141_101_9
   MetaNetX MNXR97838

14. Iron  II  transport (FE2t)
   Fe2+ [extracellular space] → Fe2+ [cytosol]
   Genes: k141_130_120 or k141_16_23 or k141_71_35 or k141_82_45 or k141_99_29
   Rhea 28486, 28487; MetaNetX MNXR99505

15. Glycoaldehydye reversible transport (GCALDt)
   Glycolaldehyde [extracellular space] ⇌ Glycolaldehyde [cytosol]
   MetaNetX MNXR100061

16. D-glucose transport in via proton symport (GLCt2)
   D-Glucose [extracellular space] + H+ [extracellular space] → D-Glucose [cytosol] + H+ [cytosol]
   Genes: k141_27_4 or k141_77_1
   MetaNetX MNXR100238

17. Glycolate transport via proton symport, reversible (GLYCLTt2r)
   Glycolate [extracellular space] + H+ [extracellular space] → Glycolate [cytosol] + H+ [cytosol]
   Genes: k141_101_9
   Rhea 29411, 29412; MetaNetX MNXR100334

18. Glycine reversible transport via proton symport (GLYt2r)
   Glycine [extracellular space] + H+ [extracellular space] → Glycine [cytosol] + H+ [cytosol]
   Genes: k141_71_42
   Rhea 28899, 28900; MetaNetX MNXR100368

19. Glycine transport via sodium symport (GLYt4)
   Glycine [extracellular space] + Sodium [extracellular space] → Glycine [cytosol] + Sodium [cytosol]
   Genes: k141_144_11
   MetaNetX MNXR100351

20. Guanine transport (GUAt)
   Guanine [extracellular space] ⇌ Guanine [cytosol]
   Genes: k141_143_34
   MetaNetX MNXR100465

21. H2O transport via diffusion (H2Ot)
   H2O [extracellular space] ⇌ H2O [cytosol]
   Genes: k141_27_4 (can also be spontaneous)
   Rhea 29667, 29668; MetaNetX MNXR98641

22. Potassium reversible transport  via proton symport (Kt2r)
   H+ [extracellular space] + Potassium [extracellular space] → H+ [cytosol] + Potassium [cytosol]
   Genes: k141_101_1 or k141_99_8
   Rhea 28490, 28491; MetaNetX MNXR100951

23. Lactose transport via proton symport (LCTSt)
   H+ [extracellular space] + Lactose [extracellular space] → H+ [cytosol] + Lactose [cytosol]
   Rhea 28867, 28868; MetaNetX MNXR101025

24. LYStiDF (LYSt5r)
   L-Lysine [extracellular space] ⇌ L-Lysine [cytosol]
   Genes: k141_54_128
   MetaNetX MNXR101269

25. L lactate reversible transport via proton symport (L_LACt2r)
   H+ [extracellular space] + L-Lactate [extracellular space] → H+ [cytosol] + L-Lactate [cytosol]
   Genes: k141_101_9
   Rhea 29415, 29416; MetaNetX MNXR101277

26. D mannose transport in via proton symport (MANt2)
   H+ [extracellular space] + D-Mannose [extracellular space] → H+ [cytosol] + D-Mannose [cytosol]
   Genes: k141_108_40 or k141_117_15 or k141_73_66 or k141_93_8
   MetaNetX MNXR101403

27. Sodium proton antiporter  HNA is 11 (NAt3_1)
   H+ [extracellular space] + Sodium [cytosol] → H+ [cytosol] + Sodium [extracellular space]
   Genes: k141_113_32 or k141_143_164 or k141_16_16 or k141_17_2
   Rhea 29419, 29420; MetaNetX MNXR101803

28. Nicotinamide acid uptake (NCAMUP)
   Nicotinamide [extracellular space] ⇌ Nicotinamide [cytosol]
   MetaNetX MNXR101918

29. Ammonia reversible transport (NH4t)
   Ammonium [extracellular space] ⇌ Ammonium [cytosol]
   Genes: k141_110_48
   Rhea 28747, 28748; MetaNetX MNXR101950

30. NO transport (diffusion) (NOt)
   Nitric oxide [extracellular space] ⇌ Nitric oxide [cytosol]
   MetaNetX MNXR101998

31. Octadecenoate  n C181  transport in via uniport (OCDCEAt)
   Octadecenoate (n-C18:1) [extracellular space] ⇌ Octadecenoate (n-C18:1) [cytosol]
   Rhea 33655, 33656; MetaNetX MNXR99110

32. Phenylacetaldehyde transport  extracellular (PACALDt)
   Phenylacetaldehyde [cytosol] ⇌ Phenylacetaldehyde [extracellular space]
   MetaNetX MNXR102312

33. Heme transport (PHEMEt)
   Protoheme [extracellular space] ⇌ Protoheme [cytosol]
   MetaNetX MNXR102625

34. L proline reversible transport via proton symport (PROt2r)
   H+ [extracellular space] + L-Proline [extracellular space] → H+ [cytosol] + L-Proline [cytosol]
   Genes: k141_48_21
   Rhea 28963, 28964; MetaNetX MNXR103211

35. Spermidine transport in via proton antiport (SPMDt3i)
   H+ [extracellular space] + Spermidine [cytosol] → H+ [cytosol] + Spermidine [extracellular space]
   Rhea 28735, 28736; MetaNetX MNXR104497

36. Succinate transport via proton symport (SUCCt2r)
   H+ [extracellular space] + Succinate [extracellular space] → H+ [cytosol] + Succinate [cytosol]
   Genes: k141_53_38
   MetaNetX MNXR104622

37. Thymine reversible transport via facilated diffusion (THYMt)
   Thymine [extracellular space] ⇌ Thymine [cytosol]
   Genes: k141_143_34
   MetaNetX MNXR104853

38. Uracil transport via facilated diffusion (URAt)
   Uracil [extracellular space] ⇌ Uracil [cytosol]
   Genes: k141_143_34 or k141_14_8
   Rhea 27318, 27319; MetaNetX MNXR105147

39. Urea transport via facilitate diffusion (UREAt)
   Urea [extracellular space] ⇌ Urea [cytosol]
   Genes: k141_33_27
   Rhea 32799, 32800; MetaNetX MNXR105156

40. D xylose reversible transport (XYLt)
   D-Xylose [extracellular space] ⇌ D-Xylose [cytosol]
   Genes: k141_10_46 or k141_73_66
   MetaNetX MNXR105270

41. Ornithine transport via diffusion (ORNt)
   Ornithine [extracellular space] ⇌ Ornithine [cytosol]
   Genes: k141_54_128
   MetaNetX MNXR102223

42. Putrescine/ornithine antiporter (PTRCORNt7)
   Ornithine [cytosol] + Putrescine [extracellular space] ⇌ Ornithine [extracellular space] + Putrescine [cytosol]
   Rhea 28827, 28828; MetaNetX MNXR103336